Pyruvate Metabolism in Escherichia coli str. K-12 substr. MG1655
Subsystem of _temp (cnapy-org/metabolic-pathway-maps), a genome-scale metabolic model of Escherichia coli str. K-12 substr. MG1655. It holds 10 reactions and 39 genes.

- Acetate + ATP <=> ADP + Acetyl phosphate in the cytosol. Acetate kinase (EC 2.7.2.1, 2.7.2.15), encoded by ackA [b2296] or tdcD [b3115] or purT [b1849].
- Acetyl-CoA + Phosphate <=> Acetyl phosphate + Coenzyme A in the cytosol. Phosphotransacetylase (EC 2.3.1.8), encoded by pta [b2297] or eutD [b2458].
- Oxaloacetate => Pyruvate + CO2 in the cytosol. Oxaloacetate decarboxylase (EC 1.1.1.38, 1.1.1.40, 4.1.1.3), encoded by eda [b1850].
- Pyruvate + Coenzyme A => Acetyl-CoA + Formate in the cytosol. Pyruvate formate lyase (EC 2.3.1.54), encoded by (pflD [b3951] and pflC [b3952]) or (pflA [b0902] and pflB [b0903]) or (pflA [b0902] and tdcE [b3114]) or (pflB [b0903] and pflA [b0902] and grcA [b2579]).
- Pyruvate + Coenzyme A + 2 Flavodoxin semi oxidized <=> Acetyl-CoA + CO2 + 2 Flavodoxin reduced in the cytosol. Pyruvate synthase, encoded by (fldA [b0684] and ydbK [b1378]) or (fldB [b2895] and ydbK [b1378]).
- Acetaldehyde + Nicotinamide adenine dinucleotide + Coenzyme A <=> Acetyl-CoA + Nicotinamide adenine dinucleotide - reduced in the cytosol. Acetaldehyde dehydrogenase (acetylating) (EC 1.2.1.10), encoded by mhpF [b0351] or adhE [b1241].
- Formate => CO2 in the cytosol. Formate-hydrogen lyase, encoded by (fdhF [b4079] and hyfJ [b2490] and hyfH [b2488] and hyfF [b2486] and hyfD [b2484] and hyfB [b2482] and hyfA [b2481] and hyfC [b2483] and hyfE [b2485] and hyfG [b2487] and hyfI [b2489]) or (fdhF [b4079] and hycB [b2724] and hycD [b2722] and hycF [b2720] and hycG [b2719] and hycE [b2721] and hycC [b2723]). Closed in the default model.
- Nicotinamide adenine dinucleotide + D-Lactate <=> Pyruvate + Nicotinamide adenine dinucleotide - reduced in the cytosol. D-lactate dehydrogenase (EC 1.1.1.28), encoded by dld [b2133] or ldhA [b1380].
- Acetate + ATP + Coenzyme A => Acetyl-CoA + Diphosphate + AMP in the cytosol. Acetyl-CoA synthetase (EC 6.2.1.1), encoded by acs [b4069].
- Ethanol + Nicotinamide adenine dinucleotide <=> Nicotinamide adenine dinucleotide - reduced + Acetaldehyde in the cytosol. Alcohol dehydrogenase (ethanol) (EC 1.1.1.1, 1.1.1.71), encoded by adhE [b1241] or adhP [b1478] or frmA [b0356].

Genes: pflD, pflC, pflA, pflB, tdcE, grcA, ackA, tdcD, purT, eda, fldA, ydbK, fldB, pta, eutD, dld, ldhA, fdhF, hyfJ, hyfH, hyfF, hyfD, hyfB, hyfA, hyfC, hyfE, hyfG, hyfI, hycB, hycD, hycF, hycG, hycE, hycC, acs, adhE, adhP, frmA, mhpF